One subsystem of SRR9220376.asm1 (Gibbons-Lab/2021_microbiome_course_data), a genome-scale metabolic model of an organism or community that the file does not name: 45 reactions and 27 genes.
The model file names no subsystems; reactions are grouped by the subsystem or pathway that their identifiers have in BiGG, VMH, KEGG or MetaCyc, so a group may be only a fragment of its pathway.

- (R)-Propane-1,2-diol [cytosol] <-> (R)-Propane-1,2-diol [extracellular space]. Assumed Passive Diffusion into Extracellular Space, no gene assigned.
- L Arabinitol [extracellular space] <-> L Arabinitol [cytosol]. L arabinitol transport via passive diffusion, no gene assigned. MetaNetX MNXR95190.
- 4-Aminobutanoate [extracellular space] + H+ [extracellular space] -> 4-Aminobutanoate [cytosol] + H+ [cytosol]. 4 aminobutyrate reversible transport in via proton symport, encoded by k141_1_131. Rhea 28915, 28916; MetaNetX MNXR94994.
- Acetaldehyde [extracellular space] <-> Acetaldehyde [cytosol]. Acetaldehyde reversible transport, spontaneous (no gene). MetaNetX MNXR95212.
- N-Acetyl-D-mannosamine [extracellular space] + Phosphoenolpyruvate [cytosol] -> N-Acetyl-D-mannosamine 6-phosphate [cytosol] + Pyruvate [cytosol]. N-acetyl-D-mannosamine transport via PTS, encoded by k141_19_8. MetaNetX MNXR95275.
- N-Acetylneuraminate [extracellular space] + H+ [extracellular space] -> N-Acetylneuraminate [cytosol] + H+ [cytosol]. N-acetylneuraminate proton symport, encoded by k141_22_6. Rhea 28987, 28988; MetaNetX MNXR95291.
- 2-Oxoglutarate [extracellular space] + H+ [extracellular space] -> 2-Oxoglutarate [cytosol] + H+ [cytosol]. 2 oxoglutarate reversible transport via symport, encoded by k141_10_425 or k141_19_154. Rhea 29011, 29012; MetaNetX MNXR95661.
- L-Alanine [extracellular space] + H+ [extracellular space] -> L-Alanine [cytosol] + H+ [cytosol]. L alanine reversible transport via proton symport, encoded by k141_22_91. Rhea 29443, 29444; MetaNetX MNXR95704.
- L-Alanine [extracellular space] + Sodium [extracellular space] -> L-Alanine [cytosol] + Sodium [cytosol]. Alanine-Sodium symporter, encoded by k141_10_520 or k141_22_91. Rhea 29283, 29284; MetaNetX MNXR95692.
- L-Arginine [extracellular space] + H+ [extracellular space] -> L-Arginine [cytosol] + H+ [cytosol]. L arganine reversible transport via proton symport, encoded by k141_10_520 or k141_1_131. MetaNetX MNXR95953.
- L-Arginine [extracellular space] <-> L-Arginine [cytosol]. ARGtiDF, encoded by k141_10_520 or k141_19_135. Rhea 32143, 32144; MetaNetX MNXR95951.
- Benzoate [extracellular space] <-> Benzoate [cytosol]. Benzoate transport (diffusion), spontaneous (no gene). Rhea 32811, 32812; MetaNetX MNXR96370.
- CO2 [extracellular space] <-> CO2 [cytosol]. CO2 transporter via diffusion, spontaneous (no gene). MetaNetX MNXR96810.
- ATP [cytosol] + Deoxyribose [extracellular space] + H2O [cytosol] -> ADP [cytosol] + Deoxyribose [cytosol] + H+ [cytosol] + Phosphate [cytosol]. Deoxyribose transport via ABC system, encoded by k141_10_404 and k141_10_406 and k141_10_407. MetaNetX MNXR97782.
- Ethanolamine [extracellular space] <-> Ethanolamine [cytosol]. Ethanolamine transport via diffusion  extracellular, no gene assigned. Rhea 32747, 32748; MetaNetX MNXR97974.
- Fe2+ [extracellular space] -> Fe2+ [cytosol]. Iron  II  transport, encoded by k141_10_167 or k141_10_375. Rhea 28486, 28487; MetaNetX MNXR99505.
- Glycolaldehyde [extracellular space] <-> Glycolaldehyde [cytosol]. Glycoaldehydye reversible transport, no gene assigned. MetaNetX MNXR100061.
- D-Glyceraldehyde [extracellular space] <-> D-Glyceraldehyde [cytosol]. Glyceraldehyde facilitated diffusion, encoded by k141_1_20. MetaNetX MNXR100311.
- Glycolate [extracellular space] <-> Glycolate [cytosol]. Glycolate transport via diffusion, no gene assigned. Rhea 29447, 29448; MetaNetX MNXR100333.
- Glycerol [cytosol] <-> Glycerol [extracellular space]. Glycerol transport via channel, encoded by k141_1_20. Rhea 29675, 29676; MetaNetX MNXR100343.
- Glycine [extracellular space] + H+ [extracellular space] -> Glycine [cytosol] + H+ [cytosol]. Glycine reversible transport via proton symport, encoded by k141_22_91 or k141_22_99. Rhea 28899, 28900; MetaNetX MNXR100368.
- Guanine [extracellular space] + H+ [extracellular space] -> Guanine [cytosol] + H+ [cytosol]. Guanine reversible transport via proton symport, encoded by k141_19_121. MetaNetX MNXR100466.
- H2O [extracellular space] <-> H2O [cytosol]. H2O transport via diffusion, encoded by k141_1_20 (can also be spontaneous). Rhea 29667, 29668; MetaNetX MNXR98641.
- H+ [extracellular space] + Hypoxanthine [extracellular space] -> H+ [cytosol] + Hypoxanthine [cytosol]. Hypoxanthine reversible transport via proton symport, encoded by k141_19_121. MetaNetX MNXR100748.
- H+ [extracellular space] + Potassium [extracellular space] -> H+ [cytosol] + Potassium [cytosol]. Potassium reversible transport  via proton symport, encoded by k141_11_27 or k141_11_28. Rhea 28490, 28491; MetaNetX MNXR100951.
- H+ [extracellular space] + L-Lysine [extracellular space] -> H+ [cytosol] + L-Lysine [cytosol]. L lysine reversible transport via proton symport, encoded by k141_1_131. Rhea 28911, 28912; MetaNetX MNXR101266.
- L-Lysine [extracellular space] <-> L-Lysine [cytosol]. LYStiDF, encoded by k141_10_520 or k141_19_135 or k141_1_131. MetaNetX MNXR101269.
- ATP [cytosol] + H2O [cytosol] + Maltotetraose [extracellular space] -> ADP [cytosol] + H+ [cytosol] + Maltotetraose [cytosol] + Phosphate [cytosol]. Maltotetraose transport via ABC system (EC 3.6.3), encoded by k141_0_37. MetaNetX MNXR101360.
- H+ [extracellular space] + Maltose [extracellular space] -> H+ [cytosol] + Maltose [cytosol]. Maltose transport in via proton symport, encoded by k141_22_6. MetaNetX MNXR101365.
- H+ [extracellular space] + D-Mannose [extracellular space] -> H+ [cytosol] + D-Mannose [cytosol]. D mannose transport in via proton symport, encoded by k141_22_6. MetaNetX MNXR101403.
- H+ [extracellular space] + Sodium [cytosol] -> H+ [cytosol] + Sodium [extracellular space]. Sodium proton antiporter  HNA is 11, encoded by k141_10_398 or k141_18_3 or k141_22_97. Rhea 29419, 29420; MetaNetX MNXR101803.
- Ammonium [extracellular space] <-> Ammonium [cytosol]. Ammonia reversible transport, encoded by k141_22_62. Rhea 28747, 28748; MetaNetX MNXR101950.
- NMN [extracellular space] -> NMN [cytosol]. NMN permease, no gene assigned. Rhea 28482, 28483; MetaNetX MNXR101972.
- Octadecenoate (n-C18:1) [extracellular space] <-> Octadecenoate (n-C18:1) [cytosol]. Octadecenoate  n C181  transport in via uniport, no gene assigned. Rhea 33655, 33656; MetaNetX MNXR99110.
- Ornithine [extracellular space] <-> Ornithine [cytosol]. Ornithine transport via diffusion, encoded by k141_10_520 or k141_19_135. MetaNetX MNXR102223.
- H+ [extracellular space] + Ornithine [extracellular space] -> H+ [cytosol] + Ornithine [cytosol]. Orntithine reversible transport in via proton symport, encoded by k141_1_131. MetaNetX MNXR102224.
- Protoheme [extracellular space] <-> Protoheme [cytosol]. Heme transport, no gene assigned. MetaNetX MNXR102625.
- H+ [extracellular space] + L-Proline [extracellular space] -> H+ [cytosol] + L-Proline [cytosol]. L proline reversible transport via proton symport, encoded by k141_10_425 or k141_22_152 or k141_22_99. Rhea 28963, 28964; MetaNetX MNXR103211.
- Sodium [extracellular space] + L-Proline [extracellular space] -> Sodium [cytosol] + L-Proline [cytosol]. Na+/Proline-L symporter, encoded by k141_22_152. Rhea 28967, 28968; MetaNetX MNXR103197.
- H+ [extracellular space] + Pyruvate [extracellular space] -> H+ [cytosol] + Pyruvate [cytosol]. Pyruvate transport in via proton symport, encoded by k141_17_8. MetaNetX MNXR103385.
- H+ [extracellular space] + Spermidine [cytosol] -> H+ [cytosol] + Spermidine [extracellular space]. Spermidine transport in via proton antiport, no gene assigned. Rhea 28735, 28736; MetaNetX MNXR104497.
- H+ [extracellular space] + Sucrose [extracellular space] -> H+ [cytosol] + Sucrose [cytosol]. Sucrose transport in via proton symport, encoded by k141_22_6. MetaNetX MNXR104640.
- Uracil [extracellular space] <-> Uracil [cytosol]. Uracil transport via facilated diffusion, encoded by k141_10_365. Rhea 27318, 27319; MetaNetX MNXR105147.
- Urea [extracellular space] <-> Urea [cytosol]. Urea transport via facilitate diffusion, encoded by k141_1_20. Rhea 32799, 32800; MetaNetX MNXR105156.
- D-Xylose [extracellular space] <-> D-Xylose [cytosol]. D xylose reversible transport, encoded by k141_19_219. MetaNetX MNXR105270.

Subsystem: Transport, extracellular